Glycerophospholipid metabolism in Salmonella enterica subsp enterica serovar Enteritidis str 629164 37 (part 1 of 2)
Subsystem of AGORA2 Salmonella enterica subsp enterica serovar Enteritidis str 629164 37, a genome-scale metabolic model of Salmonella enterica subsp enterica serovar Enteritidis str 629164 37, version 2.01. It holds 189 reactions and 26 genes.

1. 14-methyl-hexa-decanoyl-ACP[acyl-carrier-protein] transferase, EC 2.3.1.180
   14-methyl-hexa-decanoyl-ACP + Coenzyme A <=> acyl carrier protein + fa12coa,Anteiso-C17:0 CoA Anteisoheptadecanoyl-CoA  (cytosol)
   Genes: SEEE6437_RS30670

2. 2-methylbutanoyl-CoA[acyl-carrier-protein] transferase, EC 2.3.1.180
   2-methylbutanoyl-CoA(4-) + acyl carrier protein <=> 2-methylbutanoyl-ACP,2-methylbutyryl-ACP + Coenzyme A  (cytosol)
   Genes: SEEE6437_RS30670

3. 12-methyl-tetra-decanoyl-ACP[acyl-carrier-protein] transferase, EC 2.3.1.180
   12-methyl-tetra-decanoyl-ACP + Coenzyme A <=> acyl carrier protein + fa4coa,Anteiso-C15:0 CoA Anteisopentadecanoyl-CoA  (cytosol)
   Genes: SEEE6437_RS30670

4. 2-methylpropionyl-CoA[acyl-carrier-protein] transferase, EC 2.3.1.180
   acyl carrier protein + isobutyryl-CoA(4-) <=> 2-methylpropionyl-ACP,isobutyryl-ACP + Coenzyme A  (cytosol)
   Genes: SEEE6437_RS30670

5. 14-methyl-pentadecanoyl-ACP[acyl-carrier-protein] transferase, EC 2.3.1.180
   14-methyl-pentadecanoyl-ACP + Coenzyme A <=> acyl carrier protein + fa6coa,Iso-C16:0 CoA Isohexadecanoyl-CoA  (cytosol)
   Genes: SEEE6437_RS30670

6. 15-methyl-hexa-decanoyl-ACP[acyl-carrier-protein] transferase, EC 2.3.1.180
   15-methyl-hexa-decanoyl-ACP + Coenzyme A <=> acyl carrier protein + fa11coa, Iso-C17:0 CoA Isoheptadecanoyl-CoA  (cytosol)
   Genes: SEEE6437_RS30670

7. 13-methyl-tetra-decanoyl-ACP[acyl-carrier-protein] transferase, EC 2.3.1.180
   13-methyl-tetra-decanoyl-ACP + Coenzyme A <=> acyl carrier protein + fa3coa,Iso-C15:0 CoA Isopentadecanoyl-CoA  (cytosol)
   Genes: SEEE6437_RS30670

8. 12-methyl-tridecanoyl-ACP[acyl-carrier-protein] transferase, EC 2.3.1.180
   12-methyl-tridecanoyl-ACP + Coenzyme A <=> acyl carrier protein + fa1coa,Iso-C14:0 CoA Isotetradecanoyl-CoA  (cytosol)
   Genes: SEEE6437_RS30670

9. 3-methylbutanoyl-CoA[acyl-carrier-protein] transferase, EC 2.3.1.180
   acyl carrier protein + Isovaleryl-CoA <=> 3-methylbutanoyl-ACP,isovaleryl-ACP + Coenzyme A  (cytosol)
   Genes: SEEE6437_RS30670

10. hexadecanoyl-ACP[acyl-carrier-protein] transferase, EC 2.3.1.180
   Coenzyme A + Palmitoyl-ACP (n-C16:0ACP) <=> acyl carrier protein + Palmitoyl-CoA (n-C16:0CoA)  (cytosol)
   Genes: SEEE6437_RS30670

11. stearyl-ACP[acyl-carrier-protein] transferase, EC 2.3.1.180
   Coenzyme A + Octadecanoyl-ACP (n-C18:0ACP) <=> acyl carrier protein + Stearoyl-CoA (n-C18:0CoA)  (cytosol)
   Genes: SEEE6437_RS30670

12. tetradecanoyl-ACP[acyl-carrier-protein] transferase, EC 2.3.1.180
   Coenzyme A + Myristoyl-ACP (n-C14:0ACP) <=> acyl carrier protein + Tetradecanoyl-CoA (n-C14:0CoA)  (cytosol)
   Genes: SEEE6437_RS30670

13. myristoyl-1-acylglycerol-3-phosphate O-acyltransferase, EC 2.3.1.51
   1-tetradecanoyl-sn-glycerol 3-phosphate + Tetradecanoyl-CoA (n-C14:0CoA) => Coenzyme A + 1,2-ditetradecanoyl-sn-glycerol 3-phosphate  (cytosol)
   Genes: SEEE6437_RS36640

14. CDP-diacylglycerol synthetase (n-C14:0), EC 2.7.7.41
   CTP + proton + 1,2-ditetradecanoyl-sn-glycerol 3-phosphate => CDP-1,2-ditetradecanoylglycerol + Diphosphate  (cytosol)
   Genes: SEEE6437_RS34750

15. CDP-Diacylglycerol pyrophostatase (n-C14:0), EC 3.6.1.26
   CDP-1,2-ditetradecanoylglycerol + Water => CMP + 2 proton + 1,2-ditetradecanoyl-sn-glycerol 3-phosphate  (cytosol)
   Genes: SEEE6437_RS40070

16. Phosphatidylglycerol synthase (n-C14:0), EC 2.7.8.5
   CDP-1,2-ditetradecanoylglycerol + Glycerol 3-phosphate => CMP + proton + Phosphatidylglycerophosphate (ditetradecanoyl, n-C14:0)  (cytosol)
   Genes: SEEE6437_RS44965

17. phosphatidylglycerol phosphate phosphatase (n-C14:0), EC 3.1.3.27
   Water + Phosphatidylglycerophosphate (ditetradecanoyl, n-C14:0) => Phosphatidylglycerol (ditetradecanoyl, n-C14:0) + hydrogenphosphate  (cytosol)
   Genes: SEEE6437_RS31725 or SEEE6437_RS40640

18. myristoyl-cardiolipin synthase, EC 2.7.8.-
   2 Phosphatidylglycerol (ditetradecanoyl, n-C14:0) <=> cardiolipin (tetratetradecanoyl, n-C14:0) + Glycerol  (cytosol)
   Genes: SEEE6437_RS33130 or SEEE6437_RS40495

19. palmitoyl-cardiolipin synthase, EC 2.7.8.-
   2 Phosphatidylglycerol (dihexadecanoyl, n-C16:0) <=> cardiolipin (tetrahexadecanoyl, n-C16:0) + Glycerol  (cytosol)
   Genes: SEEE6437_RS33130 or SEEE6437_RS40495

20. stearoyl-cardiolipin synthase, EC 2.7.8.-
   2 Phosphatidylglycerol (dioctadecanoyl, n-C18:0) <=> cardiolipin (tetraoctadecanoyl, n-C18:0) + Glycerol  (cytosol)
   Genes: SEEE6437_RS40495 or SEEE6437_RS33130

21. anteisopentadecanoyl-cardiolipin synthase, EC 2.7.8.-
   2 Phosphatidylglycerol (12-methyl-tetradecanoyl, anteiso-C15) <=> cardiolipin (12-methyl-tetradecanoyl, anteiso-C15) + Glycerol  (cytosol)
   Genes: SEEE6437_RS40495 or SEEE6437_RS33130

22. anteisoheptadecanoyl-cardiolipin synthase, EC 2.7.8.-
   2 Phosphatidylglycerol (14-methyl-hexadecanoyl, anteiso-C17) <=> cardiolipin (14-methyl-hexadecanoyl, anteiso-C17) + Glycerol  (cytosol)
   Genes: SEEE6437_RS40495 or SEEE6437_RS33130

23. isotetradecanoyl-cardiolipin synthase, EC 2.7.8.-
   2 Phosphatidylglycerol (12-methyltridecanoyl, iso-C14) <=> cardiolipin (12-methyl-tridecanoyl, iso-C14) + Glycerol  (cytosol)
   Genes: SEEE6437_RS33130 or SEEE6437_RS40495

24. isopentadecanoyl-cardiolipin synthase, EC 2.7.8.-
   2 Phosphatidylglycerol (13-methyltetradecanoyl, iso-C15) <=> cardiolipin (13-methyl-tetradecanoyl, iso-C15) + Glycerol  (cytosol)
   Genes: SEEE6437_RS33130 or SEEE6437_RS40495

25. isohexadecanoyl-cardiolipin synthase, EC 2.7.8.-
   2 Phosphatidylglycerol (14-methylpentadecanoyl, iso-C16) <=> cardiolipin (14-methyl-pentadecanoyl, iso-C16) + Glycerol  (cytosol)
   Genes: SEEE6437_RS40495 or SEEE6437_RS33130

26. isoheptadecanoyl-cardiolipin synthase, EC 2.7.8.-
   2 Phosphatidylglycerol (15-methyl-hexadecanoyl, iso-C17) <=> cardiolipin (15-methyl-hexadecanoyl, iso-C17) + Glycerol  (cytosol)
   Genes: SEEE6437_RS40495 or SEEE6437_RS33130

27. Glycerol dehydrogenase, EC 1.1.1.6
   Glycerol + Nicotinamide adenine dinucleotide => glycerone + proton + Nicotinamide adenine dinucleotide - reduced  (cytosol)
   Genes: SEEE6437_RS40295 or SEEE6437_RS32560 or SEEE6437_RS25880

28. Glycerol Kinase, EC 2.7.1.30
   ATP + Glycerol => ADP + Glycerol 3-phosphate + proton  (cytosol)
   Genes: SEEE6437_RS40175

29. glycerol-3-phosphate acyltransferase (C12:0), EC 2.3.1.15
   Dodecanoyl-ACP (n-C12:0ACP) + Glycerol 3-phosphate => 1-acyl-sn-glycerol 3-phosphate(2-) + acyl carrier protein  (cytosol)
   Genes: SEEE6437_RS38975 or (SEEE6437_RS30680 and SEEE6437_RS36805)

30. 1-tetradecanoyl-sn-glycerol 3-phosphate O-acyltransferase (n-C12:0), EC 2.3.1.51
   1-acyl-sn-glycerol 3-phosphate(2-) + Dodecanoyl-ACP (n-C12:0ACP) => acyl carrier protein + 1,2-didodecanoyl-sn-glycerol 3-phosphate  (cytosol)
   Genes: SEEE6437_RS36640

31. CDP-diacylglycerol synthetase (n-C12:0), EC 2.7.7.41
   CTP + proton + 1,2-didodecanoyl-sn-glycerol 3-phosphate => CDP-1,2-didodecanoylglycerol + Diphosphate  (cytosol)
   Genes: SEEE6437_RS34750

32. CDP-Diacylglycerol pyrophostatase (n-C12:0), EC 3.6.1.26
   CDP-1,2-didodecanoylglycerol + Water => CMP + 2 proton + 1,2-didodecanoyl-sn-glycerol 3-phosphate  (cytosol)
   Genes: SEEE6437_RS40070

33. Phosphatidylglycerol synthase (n-C12:0), EC 2.7.8.5
   CDP-1,2-didodecanoylglycerol + Glycerol 3-phosphate => CMP + proton + Phosphatidylglycerophosphate (didodecanoyl, n-C12:0)  (cytosol)
   Genes: SEEE6437_RS44965

34. phosphatidylglycerol phosphate phosphatase (n-C14:0), EC 3.1.3.27
   Water + Phosphatidylglycerophosphate (didodecanoyl, n-C12:0) => Phosphatidylglycerol (didodecanoyl, n-C12:0) + hydrogenphosphate  (cytosol)
   Genes: SEEE6437_RS31725 or SEEE6437_RS40640

35. Phosphatidylserine syntase (n-C12:0), EC 2.7.8.8
   CDP-1,2-didodecanoylglycerol + L-serine => CMP + proton + phosphatidylserine (didodecanoyl, n-C12:0)  (cytosol)
   Genes: SEEE6437_RS24350

36. Phosphatidylserine decarboxylase (n-C12:0), EC 4.1.1.65
   proton + phosphatidylserine (didodecanoyl, n-C12:0) => Carbon dioxide + phosphatidylethanolamine (didodecanoyl, n-C12:0)  (cytosol)
   Genes: SEEE6437_RS38445

37. Lysophospholipase L1 (2-acylglycerophosphotidate, n-C12:0), EC 3.1.1.5
   1-acyl-sn-glycerol 3-phosphate(2-) + Water => laurate + Glycerol 3-phosphate + proton  (cytosol)
   Genes: SEEE6437_RS37020

38. glycerol-3-phosphate acyltransferase (C14:0), EC 2.3.1.15
   Glycerol 3-phosphate + Myristoyl-ACP (n-C14:0ACP) => 1-tetradecanoyl-sn-glycerol 3-phosphate + acyl carrier protein  (cytosol)
   Genes: SEEE6437_RS38975 or (SEEE6437_RS30680 and SEEE6437_RS36805)

39. 1-tetradecanoyl-sn-glycerol 3-phosphate O-acyltransferase (n-C14:0), EC 2.3.1.51
   1-tetradecanoyl-sn-glycerol 3-phosphate + Myristoyl-ACP (n-C14:0ACP) => acyl carrier protein + 1,2-ditetradecanoyl-sn-glycerol 3-phosphate  (cytosol)
   Genes: SEEE6437_RS36640

40. Lysophospholipase L1 (2-acylglycerophosphotidate, n-C14:0), EC 3.1.1.5
   1-tetradecanoyl-sn-glycerol 3-phosphate + Water => Glycerol 3-phosphate + proton + tetradecanoate (n-C14:0)  (cytosol)
   Genes: SEEE6437_RS37020

41. glycerol-3-phosphate acyltransferase (C14:1), EC 2.3.1.15
   Glycerol 3-phosphate + cis-tetradec-7-enoyl-[acyl-carrier protein] (n-C14:1) => 1-tetradec-7-enoyl-sn-glycerol 3-phosphate + acyl carrier protein  (cytosol)
   Genes: SEEE6437_RS38975 or (SEEE6437_RS36805 and SEEE6437_RS30680)

42. 1-tetradec-7-enoyl-sn-glycerol 3-phosphate O-acyltransferase (n-C14:1), EC 2.3.1.51
   1-tetradec-7-enoyl-sn-glycerol 3-phosphate + cis-tetradec-7-enoyl-[acyl-carrier protein] (n-C14:1) => acyl carrier protein + 1,2-ditetradec-7-enoyl-sn-glycerol 3-phosphate  (cytosol)
   Genes: SEEE6437_RS36640

43. CDP-diacylglycerol synthetase (n-C14:1), EC 2.7.7.41
   CTP + proton + 1,2-ditetradec-7-enoyl-sn-glycerol 3-phosphate => CDP-1,2-ditetradec-7-enoylglycerol + Diphosphate  (cytosol)
   Genes: SEEE6437_RS34750

44. CDP-Diacylglycerol pyrophostatase (n-C14:1), EC 3.6.1.26
   CDP-1,2-ditetradec-7-enoylglycerol + Water => CMP + 2 proton + 1,2-ditetradec-7-enoyl-sn-glycerol 3-phosphate  (cytosol)
   Genes: SEEE6437_RS40070

45. Phosphatidylglycerol synthase (n-C14:1), EC 2.7.8.5
   CDP-1,2-ditetradec-7-enoylglycerol + Glycerol 3-phosphate => CMP + proton + Phosphatidylglycerophosphate (ditetradec-7-enoyl, n-C14:1)  (cytosol)
   Genes: SEEE6437_RS44965

46. phosphatidylglycerol phosphate phosphatase (n-C14:1), EC 3.1.3.27
   Water + Phosphatidylglycerophosphate (ditetradec-7-enoyl, n-C14:1) => Phosphatidylglycerol (ditetradec-7-enoyl, n-C14:1) + hydrogenphosphate  (cytosol)
   Genes: SEEE6437_RS31725 or SEEE6437_RS40640

47. Phosphatidylserine syntase (n-C14:1), EC 2.7.8.8
   CDP-1,2-ditetradec-7-enoylglycerol + L-serine => CMP + proton + phosphatidylserine (ditetradec-7-enoyl, n-C14:1)  (cytosol)
   Genes: SEEE6437_RS24350

48. Phosphatidylserine decarboxylase (n-C14:1), EC 4.1.1.65
   proton + phosphatidylserine (ditetradec-7-enoyl, n-C14:1) => Carbon dioxide + phosphatidylethanolamine (ditetradec-7-enoyl, n-C14:1)  (cytosol)
   Genes: SEEE6437_RS38445

49. Lysophospholipase L1 (2-acylglycerophosphotidate, n-C14:1), EC 3.1.1.5
   1-tetradec-7-enoyl-sn-glycerol 3-phosphate + Water => Glycerol 3-phosphate + proton + tetradecenoate (n-C14:1)  (cytosol)
   Genes: SEEE6437_RS37020

50. glycerol-3-phosphate acyltransferase (C16:0), EC 2.3.1.15
   Glycerol 3-phosphate + Palmitoyl-ACP (n-C16:0ACP) => 1-hexadecanoyl-sn-glycerol 3-phosphate + acyl carrier protein  (cytosol)
   Genes: SEEE6437_RS38975 or (SEEE6437_RS30680 and SEEE6437_RS36805)

51. palmitoyl-1-acylglycerol-3-phosphate O-acyltransferase, EC 2.3.1.51
   1-hexadecanoyl-sn-glycerol 3-phosphate + Palmitoyl-CoA (n-C16:0CoA) => Coenzyme A + 1,2-dihexadecanoyl-sn-glycerol 3-phosphate  (cytosol)
   Genes: SEEE6437_RS36640

52. CDP-diacylglycerol synthetase (n-C16:0), EC 2.7.7.41
   CTP + proton + 1,2-dihexadecanoyl-sn-glycerol 3-phosphate => CDP-1,2-dihexadecanoylglycerol + Diphosphate  (cytosol)
   Genes: SEEE6437_RS34750

53. CDP-Diacylglycerol pyrophostatase (n-C16:0), EC 3.6.1.26
   CDP-1,2-dihexadecanoylglycerol + Water => CMP + 2 proton + 1,2-dihexadecanoyl-sn-glycerol 3-phosphate  (cytosol)
   Genes: SEEE6437_RS40070

54. Phosphatidylglycerol synthase (n-C16:0), EC 2.7.8.5
   CDP-1,2-dihexadecanoylglycerol + Glycerol 3-phosphate => CMP + proton + Phosphatidylglycerophosphate (dihexadecanoyl, n-C16:0)  (cytosol)
   Genes: SEEE6437_RS44965

55. phosphatidylglycerol phosphate phosphatase (n-C16:0), EC 3.1.3.27
   Water + Phosphatidylglycerophosphate (dihexadecanoyl, n-C16:0) => Phosphatidylglycerol (dihexadecanoyl, n-C16:0) + hydrogenphosphate  (cytosol)
   Genes: SEEE6437_RS31725 or SEEE6437_RS40640

56. Phosphatidylserine syntase (n-C16:0), EC 2.7.8.8
   CDP-1,2-dihexadecanoylglycerol + L-serine => CMP + proton + phosphatidylserine (dihexadecanoyl, n-C16:0)  (cytosol)
   Genes: SEEE6437_RS24350

57. Phosphatidylserine decarboxylase (n-C16:0), EC 4.1.1.65
   proton + phosphatidylserine (dihexadecanoyl, n-C16:0) => Carbon dioxide + phosphatidylethanolamine (dihexadecanoyl, n-C16:0)  (cytosol)
   Genes: SEEE6437_RS38445

58. 1-hexadecanoyl-sn-glycerol 3-phosphate O-acyltransferase (n-C16:0), EC 2.3.1.51
   1-hexadecanoyl-sn-glycerol 3-phosphate + Palmitoyl-ACP (n-C16:0ACP) => acyl carrier protein + 1,2-dihexadecanoyl-sn-glycerol 3-phosphate  (cytosol)
   Genes: SEEE6437_RS36640

59. Lysophospholipase L1 (2-acylglycerophosphotidate, n-C16:0), EC 3.1.1.5
   1-hexadecanoyl-sn-glycerol 3-phosphate + Water => Glycerol 3-phosphate + proton + Hexadecanoate (n-C16:0)  (cytosol)
   Genes: SEEE6437_RS37020

60. glycerol-3-phosphate acyltransferase (C16:1), EC 2.3.1.15
   Glycerol 3-phosphate + cis-hexadec-9-enoyl-[acyl-carrier protein] (n-C16:1) => 1-hexadec-9-enoyl-sn-glycerol 3-phosphate + acyl carrier protein  (cytosol)
   Genes: SEEE6437_RS38975 or (SEEE6437_RS36805 and SEEE6437_RS30680)

61. 1-hexadec-7-enoyl-sn-glycerol 3-phosphate O-acyltransferase (n-C16:1), EC 2.3.1.51
   1-hexadec-9-enoyl-sn-glycerol 3-phosphate + cis-hexadec-9-enoyl-[acyl-carrier protein] (n-C16:1) => acyl carrier protein + 1,2-dihexadec-9-enoyl-sn-glycerol 3-phosphate  (cytosol)
   Genes: SEEE6437_RS36640

62. CDP-diacylglycerol synthetase (n-C16:1), EC 2.7.7.41
   CTP + proton + 1,2-dihexadec-9-enoyl-sn-glycerol 3-phosphate => CDP-1,2-dihexadec-9-enoylglycerol + Diphosphate  (cytosol)
   Genes: SEEE6437_RS34750

63. CDP-Diacylglycerol pyrophostatase (n-C16:1), EC 3.6.1.26
   CDP-1,2-dihexadec-9-enoylglycerol + Water => CMP + 2 proton + 1,2-dihexadec-9-enoyl-sn-glycerol 3-phosphate  (cytosol)
   Genes: SEEE6437_RS40070

64. Phosphatidylglycerol synthase (n-C16:1), EC 2.7.8.5
   CDP-1,2-dihexadec-9-enoylglycerol + Glycerol 3-phosphate => CMP + proton + Phosphatidylglycerophosphate (dihexadec-9-enoyl, n-C16:1)  (cytosol)
   Genes: SEEE6437_RS44965

65. phosphatidylglycerol phosphate phosphatase (n-C16:1), EC 3.1.3.27
   Water + Phosphatidylglycerophosphate (dihexadec-9-enoyl, n-C16:1) => Phosphatidylglycerol (dihexadec-9-enoyl, n-C16:1) + hydrogenphosphate  (cytosol)
   Genes: SEEE6437_RS31725 or SEEE6437_RS40640

66. Phosphatidylserine syntase (n-C16:1), EC 2.7.8.8
   CDP-1,2-dihexadec-9-enoylglycerol + L-serine => CMP + proton + phosphatidylserine (dihexadec-9-enoyl, n-C16:1)  (cytosol)
   Genes: SEEE6437_RS24350

67. Phosphatidylserine decarboxylase (n-C16:1), EC 4.1.1.65
   proton + phosphatidylserine (dihexadec-9-enoyl, n-C16:1) => Carbon dioxide + phosphatidylethanolamine (dihexadec-9enoyl, n-C16:1)  (cytosol)
   Genes: SEEE6437_RS38445

68. Lysophospholipase L1 (2-acylglycerophosphotidate, n-C16:1), EC 3.1.1.5
   1-hexadec-9-enoyl-sn-glycerol 3-phosphate + Water => Glycerol 3-phosphate + proton + Hexadecenoate (n-C16:1)  (cytosol)
   Genes: SEEE6437_RS37020

69. glycerol-3-phosphate acyltransferase (C18:0), EC 2.3.1.15
   Glycerol 3-phosphate + Octadecanoyl-ACP (n-C18:0ACP) => 1-octadecanoyl-sn-glycerol 3-phosphate + acyl carrier protein  (cytosol)
   Genes: SEEE6437_RS38975 or (SEEE6437_RS30680 and SEEE6437_RS36805)

70. stearoyl-1-acylglycerol-3-phosphate O-acyltransferase, EC 2.3.1.51
   1-octadecanoyl-sn-glycerol 3-phosphate + Stearoyl-CoA (n-C18:0CoA) => Coenzyme A + 1,2-dioctadecanoyl-sn-glycerol 3-phosphate  (cytosol)
   Genes: SEEE6437_RS36640

71. CDP-diacylglycerol synthetase (n-C18:0), EC 2.7.7.41
   CTP + proton + 1,2-dioctadecanoyl-sn-glycerol 3-phosphate => CDP-1,2-dioctadecanoylglycerol + Diphosphate  (cytosol)
   Genes: SEEE6437_RS34750

72. CDP-Diacylglycerol pyrophostatase (n-C18:0), EC 3.6.1.26
   CDP-1,2-dioctadecanoylglycerol + Water => CMP + 2 proton + 1,2-dioctadecanoyl-sn-glycerol 3-phosphate  (cytosol)
   Genes: SEEE6437_RS40070

73. Phosphatidylglycerol synthase (n-C18:0), EC 2.7.8.5
   CDP-1,2-dioctadecanoylglycerol + Glycerol 3-phosphate => CMP + proton + Phosphatidylglycerophosphate (dioctadecanoyl, n-C18:0)  (cytosol)
   Genes: SEEE6437_RS44965

74. phosphatidylglycerol phosphate phosphatase (n-C18:0), EC 3.1.3.27
   Water + Phosphatidylglycerophosphate (dioctadecanoyl, n-C18:0) => Phosphatidylglycerol (dioctadecanoyl, n-C18:0) + hydrogenphosphate  (cytosol)
   Genes: SEEE6437_RS31725 or SEEE6437_RS40640

75. Phosphatidylserine syntase (n-C18:0), EC 2.7.8.8
   CDP-1,2-dioctadecanoylglycerol + L-serine => CMP + proton + phosphatidylserine (dioctadecanoyl, n-C18:0)  (cytosol)
   Genes: SEEE6437_RS24350

76. Phosphatidylserine decarboxylase (n-C18:0), EC 4.1.1.65
   proton + phosphatidylserine (dioctadecanoyl, n-C18:0) => Carbon dioxide + phosphatidylethanolamine (dioctadecanoyl, n-C18:0)  (cytosol)
   Genes: SEEE6437_RS38445

77. 1-octadecanoyl-sn-glycerol 3-phosphate O-acyltransferase (n-C18:0), EC 2.3.1.51
   1-octadecanoyl-sn-glycerol 3-phosphate + Octadecanoyl-ACP (n-C18:0ACP) => acyl carrier protein + 1,2-dioctadecanoyl-sn-glycerol 3-phosphate  (cytosol)
   Genes: SEEE6437_RS36640

78. Lysophospholipase L1 (2-acylglycerophosphotidate, n-C18:0), EC 3.1.1.5
   1-octadecanoyl-sn-glycerol 3-phosphate + Water => Glycerol 3-phosphate + proton + octadecanoate (n-C18:0)  (cytosol)
   Genes: SEEE6437_RS37020

79. glycerol-3-phosphate acyltransferase (C18:1), EC 2.3.1.15
   Glycerol 3-phosphate + cis-octadec-11-enoyl-[acyl-carrier protein] (n-C18:1) => 1-octadec-11-enoyl-sn-glycerol 3-phosphate + acyl carrier protein  (cytosol)
   Genes: SEEE6437_RS38975 or (SEEE6437_RS30680 and SEEE6437_RS36805)

80. 1-octadec-7-enoyl-sn-glycerol 3-phosphate O-acyltransferase (n-C18:1), EC 2.3.1.51
   1-octadec-11-enoyl-sn-glycerol 3-phosphate + cis-octadec-11-enoyl-[acyl-carrier protein] (n-C18:1) => acyl carrier protein + 1,2-dioctadec-11-enoyl-sn-glycerol 3-phosphate  (cytosol)
   Genes: SEEE6437_RS36640

81. CDP-diacylglycerol synthetase (n-C18:1), EC 2.7.7.41
   CTP + proton + 1,2-dioctadec-11-enoyl-sn-glycerol 3-phosphate => CDP-1,2-dioctadec-11-enoylglycerol + Diphosphate  (cytosol)
   Genes: SEEE6437_RS34750

82. CDP-Diacylglycerol pyrophostatase (n-C18:1), EC 3.6.1.26
   CDP-1,2-dioctadec-11-enoylglycerol + Water => CMP + 2 proton + 1,2-dioctadec-11-enoyl-sn-glycerol 3-phosphate  (cytosol)
   Genes: SEEE6437_RS40070

83. Phosphatidylglycerol synthase (n-C18:1), EC 2.7.8.5
   CDP-1,2-dioctadec-11-enoylglycerol + Glycerol 3-phosphate => CMP + proton + Phosphatidylglycerophosphate (dioctadec-11-enoyl, n-C18:1)  (cytosol)
   Genes: SEEE6437_RS44965

84. phosphatidylglycerol phosphate phosphatase (n-C18:1), EC 3.1.3.27
   Water + Phosphatidylglycerophosphate (dioctadec-11-enoyl, n-C18:1) => Phosphatidylglycerol (dioctadec-11-enoyl, n-C18:1) + hydrogenphosphate  (cytosol)
   Genes: SEEE6437_RS31725 or SEEE6437_RS40640

85. Phosphatidylserine syntase (n-C18:1), EC 2.7.8.8
   CDP-1,2-dioctadec-11-enoylglycerol + L-serine => CMP + proton + phosphatidylserine (dioctadec-11-enoyl, n-C18:1)  (cytosol)
   Genes: SEEE6437_RS24350

86. Phosphatidylserine decarboxylase (n-C18:1), EC 4.1.1.65
   proton + phosphatidylserine (dioctadec-11-enoyl, n-C18:1) => Carbon dioxide + phosphatidylethanolamine (dioctadec-11-enoyl, n-C18:1)  (cytosol)
   Genes: SEEE6437_RS38445

87. Lysophospholipase L1 (2-acylglycerophosphotidate, n-C18:1), EC 3.1.1.5
   1-octadec-11-enoyl-sn-glycerol 3-phosphate + Water => Glycerol 3-phosphate + proton + octadecenoate (n-C18:1)  (cytosol)
   Genes: SEEE6437_RS37020

88. anteisopentadecanoyl-glycerol-3-phosphate O-acyltransferase, EC 2.3.1.15
   fa4coa,Anteiso-C15:0 CoA Anteisopentadecanoyl-CoA + Glycerol 3-phosphate + proton => 1-anteisopentadecanoyl-sn-glycerol 3-phosphate (12-methyl-tetradecanoyl, anteiso-C15) + Coenzyme A  (cytosol)
   Genes: SEEE6437_RS38975 or (SEEE6437_RS30680 and SEEE6437_RS36805)

89. anteisopentadecanoyl-1-acylglycerol-3-phosphate O-acyltransferase, EC 2.3.1.51
   1-anteisopentadecanoyl-sn-glycerol 3-phosphate (12-methyl-tetradecanoyl, anteiso-C15) + fa4coa,Anteiso-C15:0 CoA Anteisopentadecanoyl-CoA => Coenzyme A + proton + 1,2-dianteisopentadecanoyl-sn-glycerol 3-phosphate (12-methyl-tetradecanoyl, anteiso-C15)  (cytosol)
   Genes: SEEE6437_RS36640

90. anteisopentadecanoyl-phosphatidate cytidylyltransferase, EC 2.7.7.41
   CTP + proton + 1,2-dianteisopentadecanoyl-sn-glycerol 3-phosphate (12-methyl-tetradecanoyl, anteiso-C15) => CDP-1,2-dianteisopentadecanoylglycerol (12-methyl-tetradecanoyl, anteiso-C15) + Diphosphate  (cytosol)
   Genes: SEEE6437_RS34750

91. anteisopentadecanoyl-CDPdiacylglycerolsn-glycerol-3-phosphate 3-phosphatidyltransferase, EC 2.7.8.5
   CDP-1,2-dianteisopentadecanoylglycerol (12-methyl-tetradecanoyl, anteiso-C15) + Glycerol 3-phosphate => CMP + proton + Phosphatidylglycerophosphate (12-methyl-tetradecanoyl, anteiso-C15)  (cytosol)
   Genes: SEEE6437_RS44965

92. anteisopentadecanoyl-Phosphatidylglycerophosphate phosphohydrolase, EC 3.1.3.27
   Water + Phosphatidylglycerophosphate (12-methyl-tetradecanoyl, anteiso-C15) => Phosphatidylglycerol (12-methyl-tetradecanoyl, anteiso-C15) + hydrogenphosphate  (cytosol)
   Genes: SEEE6437_RS31725 or SEEE6437_RS40640

93. anteisopentadecanoyl-CDPdiacylglycerol-serine O-phosphatidyltransferase, EC 2.7.8.8
   CDP-1,2-dianteisopentadecanoylglycerol (12-methyl-tetradecanoyl, anteiso-C15) + L-serine => CMP + proton + Phosphatidylserine (12-methyl-tetradecanoyl, anteiso-C15)  (cytosol)
   Genes: SEEE6437_RS24350

94. anteisopentadecanoyl-phosphatidylserine decarboxylase, EC 4.1.1.65
   proton + Phosphatidylserine (12-methyl-tetradecanoyl, anteiso-C15) => Carbon dioxide + Phosphatidylethanolamine (12-methyl-tetradecanoyl, anteiso-C15)  (cytosol)
   Genes: SEEE6437_RS38445

95. anteisoheptadecanoyl-glycerol-3-phosphate O-acyltransferase, EC 2.3.1.15
   fa12coa,Anteiso-C17:0 CoA Anteisoheptadecanoyl-CoA + Glycerol 3-phosphate => 1-anteisoheptadecanoyl-sn-glycerol 3-phosphate (14-methyl-hexadecanoyl, anteiso-C17) + Coenzyme A  (cytosol)
   Genes: SEEE6437_RS38975 or (SEEE6437_RS36805 and SEEE6437_RS30680)

96. anteisoheptadecanoyl-1-acylglycerol-3-phosphate O-acyltransferase, EC 2.3.1.51
   1-anteisoheptadecanoyl-sn-glycerol 3-phosphate (14-methyl-hexadecanoyl, anteiso-C17) + fa12coa,Anteiso-C17:0 CoA Anteisoheptadecanoyl-CoA => Coenzyme A + 1,2-dianteisoheptadecanoyl-sn-glycerol 3-phosphate (14-methyl-hexadecanoyl, anteiso-C17)  (cytosol)
   Genes: SEEE6437_RS36640

97. anteisoheptadecanoyl-phosphatidate cytidylyltransferase, EC 2.7.7.41
   CTP + proton + 1,2-dianteisoheptadecanoyl-sn-glycerol 3-phosphate (14-methyl-hexadecanoyl, anteiso-C17) => CDP-1,2-dianteisoheptadecanoylglycerol (14-methyl-hexadecanoyl, anteiso-C17) + Diphosphate  (cytosol)
   Genes: SEEE6437_RS34750

98. anteisoheptadecanoyl-CDPdiacylglycerolsn-glycerol-3-phosphate 3-phosphatidyltransferase, EC 2.7.8.5
   CDP-1,2-dianteisoheptadecanoylglycerol (14-methyl-hexadecanoyl, anteiso-C17) + Glycerol 3-phosphate => CMP + proton + Phosphatidylglycerophosphate (14-methyl-hexadecanoyl, anteiso-C17)  (cytosol)
   Genes: SEEE6437_RS44965